Porphyrin and chlorophyll metabolism in Lactobacillus sp. FMNP02
Subsystem of Lactobacillus sp. FMNP02 (Tjmoutinho/Lactobacillus), a genome-scale metabolic model of Lactobacillus sp. FMNP02. It holds 14 reactions and 3 genes.
The model file names no subsystems; reactions are grouped by the subsystem or pathway that their identifiers have in BiGG, VMH, KEGG or MetaCyc, so a group may be only a fragment of its pathway.

- ATP + L-Glutamate + tRNA-Glu => PPi + AMP + H+ + L-Glutamyl-tRNA-Glu in the cytosol. L-Glutamate:tRNA(Glu) ligase (AMP-forming) (EC 6.1.1.17, 6.1.1.24), encoded by 1590063_._3_._peg_._1460.
- O2 + 2 H+ + CoproporphyrinogenIII <=> 2 H2O + 2 CO2 + ProtoporphyrinogenIX in the cytosol. Coproporphyrinogen:oxygen oxidoreductase(decarboxylating) (EC 1.3.3.3), encoded by 1590063_._3_._peg_._775.
- Protoporphyrin + Fe2+ <=> Heme + 2 H+ in the cytosol. protoheme ferro-lyase (protoporphyrin-forming) (EC 4.99.1.1), encoded by 1590063_._3_._peg_._1119.
- Nicotinate ribonucleotide + Dimethylbenzimidazole => H+ + Niacin + alpha-Ribazole 5'-phosphate in the cytosol. Nicotinate-nucleotide:dimethylbenzimidazole phospho-D-ribosyltransferase (EC 2.4.2.21), no gene assigned.
- H2O + alpha-Ribazole 5'-phosphate => Phosphate + alpha-Ribazole in the cytosol. alpha-ribazole 5-phosphate phosphatase (EC 3.1.3.73), no gene assigned.
- alpha-Ribazole + Adenosylcobinamide-GDP => H+ + GMP + Calomide in the cytosol. Adenosylcobalamin 5'-phosphate synthase (EC 2.7.8.26), no gene assigned.
- 6 H2O + 2 Protoporphyrin => 3 O2 + 2 ProtoporphyrinogenIX in the cytosol. Protoporphyrinogen-IX:oxygen oxidoreductase (EC 1.3.3.4), no gene assigned.
- ATP + H+ + Cobinamide => Triphosphate + Adenosyl cobinamide in the cytosol. ATP:cobinamide Cobeta-adenosyltransferase (EC 2.5.1.17), no gene assigned.
- ATP + Adenosyl cobinamide => ADP + H+ + Adenosyl cobinamide phosphate in the cytosol. Adenosyl cobinamide kinase (EC 2.7.1.156), no gene assigned.
- GTP + Adenosyl cobinamide phosphate => PPi + H+ + Adenosylcobinamide-GDP in the cytosol. Adenosyl cobinamide phosphate guanyltransferase (EC 2.7.7.62), no gene assigned.
- 4 CO2 + CoproporphyrinogenIII => 4 H+ + UroporphyrinogenIII in the cytosol. Uroporphyrinogen-III carboxy-lyase (EC 4.1.1.37), no gene assigned.
- 2 S-Adenosyl-L-methionine + UroporphyrinogenIII => 2 S-Adenosyl-homocysteine + H+ + Precorrin 2 in the cytosol. S-Adenosyl-L-methionine:uroporphyrin-III C-methyltransferase (EC 2.1.1.107), no gene assigned.
- NAD + Precorrin 2 => NADH + 2 H+ + Sirohydrochlorin in the cytosol. S-Adenosyl-L-methionine:uroporphyrin-III C-methyltransferase (EC 1.3.1.76), no gene assigned.
- Sirohydrochlorin + Fe2+ => 2 H+ + Siroheme in the cytosol. S-Adenosyl-L-methionine:uroporphyrin-III C-methyltransferase (EC 4.99.1.4), no gene assigned.

Genes: 1590063_._3_._peg_._1460, 1590063_._3_._peg_._775, 1590063_._3_._peg_._1119